Cardiolipin Biosynthesis CL(10:0/11:0/18:2(9Z,11Z)/i-20:0) (SMP0176087, PW177779)

Organism: Homo sapiens
Category: Metabolic

Description
Cardiolipin (CL) is an important component of the inner mitochondrial membrane where it constitutes about 20% of the total lipid composition. It is essential for the optimal function of numerous enzymes that are involved in mitochondrial energy metabolism (Wikipedia). Cardiolipin biosynthesis occurs mainly in the mitochondria, but there also exists an alternative synthesis route for CDP-diacylglycerol that takes place in the endoplasmic reticulum. This second route may supplement this pathway. All membrane-localized enzymes are coloured dark green in the image. First, dihydroxyacetone phosphate (or glycerone phosphate) from glycolysis is used by the cytosolic enzyme glycerol-3-phosphate dehydrogenase [NAD(+)] to synthesize sn-glycerol 3-phosphate. Second, the mitochondrial outer membrane enzyme glycerol-3-phosphate acyltransferase esterifies an acyl-group to the sn-1 position of sn-glycerol 3-phosphate to form 1-acyl-sn-glycerol 3-phosphate (lysophosphatidic acid or LPA). Third, the enzyme 1-acyl-sn-glycerol-3-phosphate acyltransferase converts LPA into phosphatidic acid (PA or 1,2-diacyl-sn-glycerol 3-phosphate) by esterifying an acyl-group to the sn-2 position of the glycerol backbone. PA is then transferred to the inner mitochondrial membrane to continue cardiolipin synthesis. Fourth, magnesium-dependent phosphatidate cytidylyltransferase catalyzes the conversion of PA into CDP-diacylglycerol. Fifth, CDP-diacylglycerol--glycerol-3-phosphate 3-phosphatidyltransferase synthesizes phosphatidylglycerophosphate (PGP). Sixth, phosphatidylglycerophosphatase and protein-tyrosine phosphatase dephosphorylates PGP to form phosphatidylglycerol (PG). Last, cardiolipin synthase catalyzes the synthesis of cardiolipin by transferring a phosphatidyl group from a second CDP-diacylglycerol to PG. It requires a divalent metal cation cofactor.

Reactions among these elements
1. Dihydroxyacetone phosphate + NADH => Glycerol 3-phosphate + NAD; enzyme: Glycerol-3-phosphate dehydrogenase [NAD(+)], cytoplasmic (GPD1)
2. Decanoyl-CoA + Glycerol 3-phosphate => Coenzyme A + LysoPA(10:0/0:0); enzyme: Glycerol-3-phosphate acyltransferase (GPAM), glycerol-3-phosphate acyltransferase

Proteins
Glycerol-3-phosphate dehydrogenase [NAD(+)], cytoplasmic (GPD1, P21695); 1-Acyl-sn-glycerol-3-phosphate acyltransferase epsilon (AGPAT5, Q9NUQ2); Phosphatidate cytidylyltransferase 2 (CDS2, O95674); CDP-diacylglycerol--glycerol-3-phosphate 3-phosphatidyltransferase, mitochondrial (PGS1, Q32NB8); Phosphatidylglycerophosphatase and protein-tyrosine phosphatase 1 (PTPMT1, Q8WUK0); Cardiolipin synthase (CRLS1, Q9UJA2); Glycerol-3-phosphate acyltransferase

Genes in the diagram
GPAM

Metabolites
CDP-DG(18:2(9Z,11Z)/i-20:0); Coenzyme A; Cytidine monophosphate; Cytidine triphosphate; Decanoyl-CoA; Dihydroxyacetone phosphate; Glycerol 3-phosphate; Hydrogen Ion; LysoPA(10:0/0:0); NAD; NADH; PG(16:0/16:0); Phosphate; Pyrophosphate; Undecanoyl-CoA; Water

References
PMID 16678169, PMID 21173190, PMID 22409430, PMID 16460752, PMID 24549054, PMID 7772607, PMID 14702039, PMID 17974005